One subsystem of AGORA2 Bacteroides sp 4 3 47FAA, a genome-scale metabolic model of Bacteroides sp 4 3 47FAA, version 2.01: 12 reactions and 13 genes.

1. acetate kinase, EC 2.7.2.1
   Acetate + ATP <=> Acetyl phosphate + ADP  (cytosol)
   Genes: 457394.3.peg.1696

2. phosphotransacetylase, EC 2.3.1.8
   Acetyl-CoA + phosphate <=> Acetyl phosphate + CoA  (cytosol)
   Genes: 457394.3.peg.1695

3. alcohol dehydrogenase (butanol), EC 1.1.1.-
   butanol + NAD+ <=> Butanal + H+ + NADH  (cytosol)
   Genes: 457394.3.peg.3428

4. D-Lactate dehydrogenase irreversible, EC 1.1.2.4, 1.1.2.5
   2 Ferricytochrome c + D-lactate => 2 Ferrocytochrome C + 2 H+ + Pyruvate  (cytosol)
   Genes: 457394.3.peg.4282

5. D-Lactate Dehydrogenase, EC 1.1.1.28
   D-lactate + NAD+ <=> H+ + NADH + Pyruvate  (cytosol)
   Genes: 457394.3.peg.4282

6. pyruvate formate lyase, EC 2.3.1.54
   CoA + Pyruvate => Acetyl-CoA + Formate  (cytosol)
   Genes: (457394.3.peg.13 and 457394.3.peg.14) or (457394.3.peg.3139 and 457394.3.peg.3140)

7. Acetyl-CoA:carbon-dioxide ligase (ADP-forming), EC 6.4.1.2
   Acetyl-CoA + Carboxybiotin-carboxyl-carrier protein => Holocarboxylase (biotin covalent bound to Lys residue of apoC) + Malonyl-CoA  (cytosol)
   Genes: 457394.3.peg.2232

8. Lactaldehyde Dehydrogenase, EC 1.2.1.22
   H2O + (S)-lactaldehyde + NAD+ => 2 H+ + L-lactate + NADH  (cytosol)
   Genes: 457394.3.peg.2695

9. D-lactate dehydrogenase, EC 1.1.2.4
   D-lactate + Ubiquinone-8 => Pyruvate + Ubiquinol-8  (cytosol)
   Genes: 457394.3.peg.4282

10. Malic Enzyme (NADP), EC 1.1.1.40
   L-malate + NADP+ => CO2 + NADPH + Pyruvate  (cytosol)
   Genes: 457394.3.peg.3755

11. Methylglyoxal Synthase, EC 4.2.3.3
   Dihydroxyacetone phosphate => methylglyoxal + phosphate  (cytosol)
   Genes: 457394.3.peg.2484

12. Lactoylglutathione Lyase, EC 4.4.1.5
   Reduced glutathione + methylglyoxal => (R)-S-lactoylglutathionate(1-)  (cytosol)
   Genes: 457394.3.peg.3591

Genes: 457394.3.peg.2232, 457394.3.peg.1696, 457394.3.peg.3428, 457394.3.peg.4282, 457394.3.peg.2695, 457394.3.peg.3591, 457394.3.peg.3755, 457394.3.peg.2484, 457394.3.peg.13, 457394.3.peg.14, 457394.3.peg.3139, 457394.3.peg.3140, 457394.3.peg.1695

Subsystem: Pyruvate metabolism